Pathway: Metabolic pathways - Helicobacter heilmannii (part 3 of 4)
KEGG pathway hhm01100
Organism: Helicobacter heilmannii (Prokaryotes > Bacteria > Campylobacterota > Helicobacter)
Projected from a reference pathway through KEGG orthologs, so not all of it need apply to this organism.

[Pantothenate biosynthesis, valine/L-aspartate => pantothenate (module M00119, partly present)]
(1) L-Valine <=> 3-Methyl-2-oxobutanoic acid. L-Valine + 2-Oxoglutarate <=> 3-Methyl-2-oxobutanoic acid + L-Glutamate (R01214, EC 2.6.1.42). Catalysed by branched-chain amino acid aminotransferase: BN341_12760.
(2) 3-Methyl-2-oxobutanoic acid <=> 2-Dehydropantoate. 5,10-Methylenetetrahydrofolate + 3-Methyl-2-oxobutanoic acid + H2O <=> Tetrahydrofolate + 2-Dehydropantoate (R01226, EC 2.1.2.11). Catalysed by 3-methyl-2-oxobutanoate hydroxymethyltransferase: BN341_18190.
(3) 2-Dehydropantoate <=> (R)-Pantoate. Reaction R02472. No gene is listed for this step.
(4) New starting compound: L-Aspartate <=> beta-Alanine. L-Aspartate <=> beta-Alanine + CO2 (R00489, EC 4.1.1.11, 4.1.1.15). Catalysed by aspartate 1-decarboxylase: BN341_16030; glutamate decarboxylase: BN341_12330.
(5) (R)-Pantoate + beta-Alanine <=> Pantothenate. Reaction R02473. No gene is listed for this step.

[Fatty acid biosynthesis, initiation (module M00082, partly present)]
(1) Acetyl-CoA <=> Malonyl-CoA. ATP + Acetyl-CoA + HCO3- <=> ADP + Orthophosphate + Malonyl-CoA (R00742, EC 6.4.1.2). Catalysed by acetyl-CoA carboxylase, biotin carboxylase subunit: BN341_7120; acetyl-CoA carboxylase biotin carboxyl carrier protein: BN341_7110.
(2) Malonyl-CoA <=> Malonyl-[acyl-carrier protein]. Malonyl-CoA + Acyl-carrier protein <=> CoA + Malonyl-[acyl-carrier protein] (R01626, EC 2.3.1.39). Catalysed by [acyl-carrier-protein] S-malonyltransferase: BN341_2280.
(3) From the substrate of step 1: Acetyl-CoA <=> Acetyl-[acyl-carrier protein]. Reaction R01624. No gene is listed for this step.
(4) Acetyl-[acyl-carrier protein] + Malonyl-[acyl-carrier protein] <=> Acetoacetyl-[acp]. Reaction R04355. No gene is listed for this step.
- Alternative to steps 3-4: Acetyl-CoA + Malonyl-[acyl-carrier protein] <=> Acetoacetyl-[acp]. Acetyl-CoA + Malonyl-[acyl-carrier protein] <=> Acetoacetyl-[acp] + CoA + CO2 (R10707, EC 2.3.1.180). Catalysed by 3-oxoacyl-[acyl-carrier-protein] synthase III: BN341_4730.

[Thiamine biosynthesis, archaea, AIR (+ NAD+) => TMP/TPP (module M00896, partly present)]
(1) Glycine + NAD+ <=> ADP-5-ethyl-4-methylthiazole-2-carboxylate. Reaction R12026. No gene is listed for this step.
(2) ADP-5-ethyl-4-methylthiazole-2-carboxylate <=> 2-(2-Carboxy-4-methylthiazol-5-yl)ethyl phosphate. Reaction R10711. No gene is listed for this step.
(3) New starting compound: Aminoimidazole ribotide <=> 4-Amino-2-methyl-5-(phosphooxymethyl)pyrimidine. Aminoimidazole ribotide + S-Adenosyl-L-methionine <=> 4-Amino-2-methyl-5-(phosphooxymethyl)pyrimidine + 5'-Deoxyadenosine + L-Methionine + Formate + CO (R03472, EC 4.1.99.17). Catalysed by phosphomethylpyrimidine synthase: BN341_15750.
(4) 4-Amino-2-methyl-5-(phosphooxymethyl)pyrimidine <=> 4-Amino-5-hydroxymethyl-2-methylpyrimidine diphosphate. Reaction R04509. No gene is listed for this step.
(5) 4-Amino-5-hydroxymethyl-2-methylpyrimidine diphosphate + 2-(2-Carboxy-4-methylthiazol-5-yl)ethyl phosphate <=> Thiamin monophosphate. 4-Amino-5-hydroxymethyl-2-methylpyrimidine diphosphate + 2-(2-Carboxy-4-methylthiazol-5-yl)ethyl phosphate <=> Thiamin monophosphate + Diphosphate + CO2 (R10712, EC 2.5.1.3). Catalysed by thiamine-phosphate pyrophosphorylase: BN341_5180.
(6) Thiamin monophosphate <=> Thiamin diphosphate. ATP + Thiamin monophosphate <=> ADP + Thiamin diphosphate (R00617, EC 2.7.4.16). Catalysed by thiamine-monophosphate kinase: BN341_10570.

[GDP-D-Rha4N biosynthesis, Fru-6P => GDP-D-Rha4N (module M01006, partly present)]
(1) D-Fructose 6-phosphate <=> D-Mannose 6-phosphate. Reaction R00772. No gene is listed for this step.
(2) D-Mannose 6-phosphate <=> D-Mannose 1-phosphate (R01818, EC 5.4.2.8). Catalysed by phosphomannomutase / phosphoglucomutase: BN341_790.
(3) D-Mannose 1-phosphate <=> GDP-mannose. GTP + D-Mannose 1-phosphate <=> Diphosphate + GDP-mannose (R00885, EC 2.7.7.13). Catalysed by mannose-1-phosphate guanylyltransferase: BN341_5060.
(4) GDP-mannose <=> GDP-4-dehydro-6-deoxy-D-mannose. Reaction R00888 (BN341_5050), as in step 1 of module M01016.
(5) GDP-4-dehydro-6-deoxy-D-mannose <=> GDP-4-amino-4,6-dideoxy-alpha-D-mannose. Reaction R10460. No gene is listed for this step.

[Serine biosynthesis, glycerate-3P => serine (module M00020, partly present)]
(1) 3-Phospho-D-glycerate <=> 3-Phosphonooxypyruvate. 3-Phospho-D-glycerate + NAD+ <=> 3-Phosphonooxypyruvate + NADH + H+ (R01513, EC 1.1.1.95). Catalysed by D-3-phosphoglycerate dehydrogenase / 2-oxoglutarate reductase: BN341_19650.
(2) 3-Phosphonooxypyruvate <=> O-Phospho-L-serine. Reaction R04173. No gene is listed for this step.
(3) O-Phospho-L-serine <=> L-Serine. O-Phospho-L-serine + H2O <=> L-Serine + Orthophosphate (R00582, EC 3.1.3.3). Catalysed by phosphoserine phosphatase: BN341_16270.

[C10-C20 isoprenoid biosynthesis, bacteria (module M00364, partly present)]
(1) Dimethylallyl diphosphate + Isopentenyl diphosphate <=> Geranyl diphosphate. Dimethylallyl diphosphate + Isopentenyl diphosphate <=> Diphosphate + Geranyl diphosphate (R01658, EC 2.5.1.1). Catalysed by farnesyl diphosphate synthase: BN341_16060.
(2) Geranyl diphosphate + Isopentenyl diphosphate <=> trans,trans-Farnesyl diphosphate. Geranyl diphosphate + Isopentenyl diphosphate <=> Diphosphate + trans,trans-Farnesyl diphosphate (R02003, EC 2.5.1.10). Catalysed by farnesyl diphosphate synthase: BN341_16060.
(3) trans,trans-Farnesyl diphosphate + Isopentenyl diphosphate <=> Geranylgeranyl diphosphate. Reaction R02061. No gene is listed for this step.

[Methionine degradation (module M00035, partly present)]
(1) L-Methionine <=> S-Adenosyl-L-methionine. Orthophosphate + Diphosphate + S-Adenosyl-L-methionine <=> ATP + L-Methionine + H2O (R00177, EC 2.5.1.6). Catalysed by S-adenosylmethionine synthetase: BN341_1490.
(2) S-Adenosyl-L-methionine <=> S-Adenosyl-L-homocysteine. S-Adenosyl-L-methionine + DNA cytosine <=> S-Adenosyl-L-homocysteine + 5-Methylcytosine in DNA (R04858, EC 2.1.1.37). Catalysed by DNA (cytosine-5)-methyltransferase 1: BN341_12170, BN341_16680, BN341_3220, BN341_6910.
(3) S-Adenosyl-L-homocysteine <=> L-Homocysteine. Reaction R00192. No gene is listed for this step.
(4) L-Serine + L-Homocysteine <=> L-Cystathionine. Reaction R01290. No gene is listed for this step.

[Polyamine biosynthesis, arginine => agmatine => putrescine => spermidine (module M00133, partly present)]
(1) L-Arginine <=> Agmatine. L-Arginine <=> Agmatine + CO2 (R00566, EC 4.1.1.19). Catalysed by arginine decarboxylase: BN341_5000.
(2) Agmatine <=> Putrescine. Reaction R01157. No gene is listed for this step.
(3) New starting compound: S-Adenosyl-L-methionine <=> S-Adenosylmethioninamine. Reaction R00178. No gene is listed for this step.
(4) S-Adenosylmethioninamine + Putrescine <=> Spermidine. S-Adenosylmethioninamine + Putrescine <=> 5'-Methylthioadenosine + Spermidine (R01920, EC 2.5.1.16). Catalysed by spermidine synthase: BN341_4300.

[Dissimilatory nitrate reduction, nitrate => ammonia (module M00530, partly present)]
(1) Nitrate <=> Nitrite. Nitrite + Acceptor + H2O <=> Nitrate + Reduced acceptor (R00798, EC 1.7.99.-). Catalysed by nitrate reductase (cytochrome): BN341_12670; nitrate reductase (cytochrome), electron transfer subunit: BN341_13770. Alternatively: 2 Ferrocytochrome + Nitrate <=> 2 Ferricytochrome + Nitrite + H2O (R03071, EC 1.9.6.1). Catalysed by nitrate reductase (cytochrome): BN341_12670.
(2) Nitrite <=> Ammonia. Reaction R00787 or R05712. No gene is listed for this step.

[GDP-DDmanHep biosynthesis, sedoheptulose-7P => GDP-DDmanHep (module M01028, partly present)]
(1) Sedoheptulose 7-phosphate <=> D-glycero-alpha-D-manno-Heptose 7-phosphate (R09769, EC 5.3.1.28). Catalysed by D-sedoheptulose 7-phosphate isomerase: BN341_19180.
(2) D-glycero-alpha-D-manno-Heptose 7-phosphate <=> D-glycero-alpha-D-manno-Heptose 1,7-bisphosphate. Reaction R09770. No gene is listed for this step.
(3) D-glycero-alpha-D-manno-Heptose 1,7-bisphosphate <=> D-glycero-alpha-D-manno-Heptose 1-phosphate. D-glycero-alpha-D-manno-Heptose 1,7-bisphosphate + H2O <=> D-glycero-alpha-D-manno-Heptose 1-phosphate + Orthophosphate (R09771, EC 3.1.3.83). Catalysed by D-glycero-D-manno-heptose 1,7-bisphosphate phosphatase: BN341_19150.
(4) D-glycero-alpha-D-manno-Heptose 1-phosphate <=> GDP-D-glycero-alpha-D-manno-heptose. Reaction R09772. No gene is listed for this step.

[Further reactions]
- Acetoacetyl-[acp] <=> (3R)-3-Hydroxybutanoyl-[acyl-carrier protein]. (3R)-3-Hydroxybutanoyl-[acyl-carrier protein] + NADP+ <=> Acetoacetyl-[acp] + NADPH + H+ (R04533, EC 1.1.1.100). Catalysed by 3-oxoacyl-[acyl-carrier protein] reductase: BN341_6500.
- (3R)-3-Hydroxybutanoyl-[acyl-carrier protein] <=> But-2-enoyl-[acyl-carrier protein]. (3R)-3-Hydroxybutanoyl-[acyl-carrier protein] <=> But-2-enoyl-[acyl-carrier protein] + H2O (R04428, EC 4.2.1.59). Catalysed by 3-hydroxyacyl-[acyl-carrier-protein] dehydratase: BN341_15130.
- 3-Oxohexanoyl-[acp] <=> (3R)-3-Hydroxyhexanoyl-[acyl-carrier protein]. (3R)-3-Hydroxyhexanoyl-[acyl-carrier protein] + NADP+ <=> 3-Oxohexanoyl-[acp] + NADPH + H+ (R04953, EC 1.1.1.100). Catalysed by 3-oxoacyl-[acyl-carrier protein] reductase: BN341_6500.
- (3R)-3-Hydroxyhexanoyl-[acyl-carrier protein] <=> trans-Hex-2-enoyl-[acp]. (3R)-3-Hydroxyhexanoyl-[acyl-carrier protein] <=> trans-Hex-2-enoyl-[acp] + H2O (R04954, EC 4.2.1.59). Catalysed by 3-hydroxyacyl-[acyl-carrier-protein] dehydratase: BN341_15130.
- 3-Oxooctanoyl-[acp] <=> (3R)-3-Hydroxyoctanoyl-[acyl-carrier protein]. (3R)-3-Hydroxyoctanoyl-[acyl-carrier protein] + NADP+ <=> 3-Oxooctanoyl-[acp] + NADPH + H+ (R04536, EC 1.1.1.100). Catalysed by 3-oxoacyl-[acyl-carrier protein] reductase: BN341_6500.
- (3R)-3-Hydroxyoctanoyl-[acyl-carrier protein] <=> trans-Oct-2-enoyl-[acp]. (3R)-3-Hydroxyoctanoyl-[acyl-carrier protein] <=> trans-Oct-2-enoyl-[acp] + H2O (R04537, EC 4.2.1.59). Catalysed by 3-hydroxyacyl-[acyl-carrier-protein] dehydratase: BN341_15130.
- 3-Oxodecanoyl-[acp] <=> (3R)-3-Hydroxydecanoyl-[acyl-carrier protein]. (3R)-3-Hydroxydecanoyl-[acyl-carrier protein] + NADP+ <=> 3-Oxodecanoyl-[acp] + NADPH (R04534, EC 1.1.1.100). Catalysed by 3-oxoacyl-[acyl-carrier protein] reductase: BN341_6500.
- (3R)-3-Hydroxydecanoyl-[acyl-carrier protein] <=> trans-Dec-2-enoyl-[acp]. (3R)-3-Hydroxydecanoyl-[acyl-carrier protein] <=> trans-Dec-2-enoyl-[acp] + H2O (R04535, EC 4.2.1.59). Catalysed by 3-hydroxyacyl-[acyl-carrier-protein] dehydratase: BN341_15130.
- 3-Oxododecanoyl-[acp] <=> (3R)-3-Hydroxydodecanoyl-[acyl-carrier protein]. (3R)-3-Hydroxydodecanoyl-[acyl-carrier protein] + NADP+ <=> 3-Oxododecanoyl-[acp] + NADPH + H+ (R04964, EC 1.1.1.100). Catalysed by 3-oxoacyl-[acyl-carrier protein] reductase: BN341_6500.
- (3R)-3-Hydroxydodecanoyl-[acyl-carrier protein] <=> trans-Dodec-2-enoyl-[acp]. (3R)-3-Hydroxydodecanoyl-[acyl-carrier protein] <=> trans-Dodec-2-enoyl-[acp] + H2O (R04965, EC 4.2.1.59). Catalysed by 3-hydroxyacyl-[acyl-carrier-protein] dehydratase: BN341_15130.
- 3-Oxotetradecanoyl-[acp] <=> (3R)-3-Hydroxytetradecanoyl-[acyl-carrier protein]. (3R)-3-Hydroxytetradecanoyl-[acyl-carrier protein] + NADP+ <=> 3-Oxotetradecanoyl-[acp] + NADPH + H+ (R04566, EC 1.1.1.100). Catalysed by 3-oxoacyl-[acyl-carrier protein] reductase: BN341_6500.
- (3R)-3-Hydroxytetradecanoyl-[acyl-carrier protein] <=> trans-Tetradec-2-enoyl-[acp]. (3R)-3-Hydroxytetradecanoyl-[acyl-carrier protein] <=> trans-Tetradec-2-enoyl-[acp] + H2O (R04568, EC 4.2.1.59). Catalysed by 3-hydroxyacyl-[acyl-carrier-protein] dehydratase: BN341_15130.
- 3-Oxohexadecanoyl-[acp] <=> (3R)-3-Hydroxypalmitoyl-[acyl-carrier protein]. (3R)-3-Hydroxypalmitoyl-[acyl-carrier protein] + NADP+ <=> 3-Oxohexadecanoyl-[acp] + NADPH + H+ (R04543, EC 1.1.1.100). Catalysed by 3-oxoacyl-[acyl-carrier protein] reductase: BN341_6500.
- (3R)-3-Hydroxypalmitoyl-[acyl-carrier protein] <=> trans-Hexadec-2-enoyl-[acp]. (3R)-3-Hydroxypalmitoyl-[acyl-carrier protein] <=> trans-Hexadec-2-enoyl-[acp] + H2O (R04544, EC 4.2.1.59). Catalysed by 3-hydroxyacyl-[acyl-carrier-protein] dehydratase: BN341_15130.
- 3-Oxohexanoyl-CoA <=> Butanoyl-CoA + Acetyl-CoA. Acetyl-CoA + Butanoyl-CoA <=> CoA + 3-Oxohexanoyl-CoA (R01177, EC 2.3.1.9). Catalysed by acetyl-CoA C-acetyltransferase: BN341_16810.
- Acetoacetyl-CoA <=> Acetyl-CoA. 2 Acetyl-CoA <=> CoA + Acetoacetyl-CoA (R00238, EC 2.3.1.9). Catalysed by acetyl-CoA C-acetyltransferase: BN341_16810.
- 2-Hydroxymuconate <=> gamma-Oxalocrotonate (R03966, EC 5.3.2.6). Catalysed by 4-oxalocrotonate tautomerase: BN341_18330.
- 2-Hydroxy-5-methyl-cis,cis-muconate <=> 2-Oxo-5-methyl-cis-muconate (R05389, EC 5.3.2.6). Catalysed by 4-oxalocrotonate tautomerase: BN341_18330.
- Acetyl-CoA <=> Pyruvate. 2 Reduced ferredoxin + Acetyl-CoA + CO2 + 2 H+ <=> 2 Oxidized ferredoxin + Pyruvate + CoA (R01196, EC 1.2.7.1, 1.2.7.11). Catalysed by pyruvate ferredoxin oxidoreductase alpha subunit: BN341_16550; pyruvate ferredoxin oxidoreductase beta subunit: BN341_16560; pyruvate ferredoxin oxidoreductase delta subunit: BN341_16540; 2-oxoglutarate/2-oxoacid ferredoxin oxidoreductase subunit alpha: BN341_4440; 2-oxoglutarate/2-oxoacid ferredoxin oxidoreductase subunit beta: BN341_4430.
- Phosphoenolpyruvate <=> Oxaloacetate. Orthophosphate + Oxaloacetate <=> H2O + Phosphoenolpyruvate + CO2 (R00345, EC 4.1.1.31). Catalysed by phosphoenolpyruvate carboxylase: BN341_12540.
- 5'-Methylthioadenosine <=> 5-Methylthio-D-ribose. 5'-Methylthioadenosine + H2O <=> Adenine + 5-Methylthio-D-ribose (R01401, EC 3.2.2.9). Catalysed by adenosylhomocysteine/aminodeoxyfutalosine nucleosidase: BN341_17720.
- (R)-2,3-Dihydroxy-3-methylbutanoate <=> 3-Methyl-2-oxobutanoic acid. (R)-2,3-Dihydroxy-3-methylbutanoate <=> 3-Methyl-2-oxobutanoic acid + H2O (R04441, EC 4.2.1.9). Catalysed by dihydroxy-acid dehydratase: BN341_19430.
- (R)-2,3-Dihydroxy-3-methylpentanoate <=> (S)-3-Methyl-2-oxopentanoic acid. (R)-2,3-Dihydroxy-3-methylpentanoate <=> (S)-3-Methyl-2-oxopentanoic acid + H2O (R05070, EC 4.2.1.9). Catalysed by dihydroxy-acid dehydratase: BN341_19430.
- (S)-3-Methyl-2-oxopentanoic acid <=> L-Isoleucine. L-Isoleucine + 2-Oxoglutarate <=> (S)-3-Methyl-2-oxopentanoic acid + L-Glutamate (R02199, EC 2.6.1.42). Catalysed by branched-chain amino acid aminotransferase: BN341_12760.
- 5-Oxopentanoate <=> Glutarate. 5-Oxopentanoate + NAD+ + H2O <=> Glutarate + NADH + H+ (R02401, EC 1.2.1.20). Catalysed by succinate-semialdehyde dehydrogenase / glutarate-semialdehyde dehydrogenase: BN341_13570.
- Glycolate + Oxygen <=> Glyoxylate + Hydrogen peroxide (R00475, EC 1.1.3.15). Catalysed by glycolate dehydrogenase FAD-linked subunit: BN341_16590.
- D-Ribulose 1-phosphate <=> Glycerone phosphate. D-Ribulose 1-phosphate <=> Glycerone phosphate + Glycolaldehyde (R12696, EC 4.1.2.17). Catalysed by L-fuculose-phosphate aldolase: BN341_9490.
- 1-Deoxy-D-xylulose 5-phosphate + Iminoglycine + Thiocarboxy-[sulfur-carrier protein] <=> 2-[(2R,5Z)-2-Carboxy-4-methylthiazol-5(2H)-ylidene]ethyl phosphate. 1-Deoxy-D-xylulose 5-phosphate + Iminoglycine + Thiocarboxy-[sulfur-carrier protein] <=> 2-[(2R,5Z)-2-Carboxy-4-methylthiazol-5(2H)-ylidene]ethyl phosphate + Sulfur-carrier protein + 2 H2O (R10247, EC 2.8.1.10). Catalysed by thiazole synthase: BN341_15980.
- Demethylmenaquinol <=> Menaquinol. Demethylmenaquinol + S-Adenosyl-L-methionine <=> Menaquinol + S-Adenosyl-L-homocysteine (R09736, EC 2.1.1.163). Catalysed by demethylmenaquinone methyltransferase / 2-methoxy-6-polyprenyl-1,4-benzoquinol methylase: BN341_11950.
- 4-Hydroxybenzoate + all-trans-Polyprenyl diphosphate <=> 4-Hydroxy-3-polyprenylbenzoate. all-trans-Polyprenyl diphosphate + 4-Hydroxybenzoate <=> 4-Hydroxy-3-polyprenylbenzoate + Diphosphate (R05000, EC 2.5.1.39). Catalysed by 4-hydroxybenzoate polyprenyltransferase: BN341_10510.
- 4-Hydroxy-3-polyprenylbenzoate <=> 2-Polyprenylphenol. 2-Polyprenylphenol + CO2 <=> 4-Hydroxy-3-polyprenylbenzoate (R04985, EC 4.1.1.98). Catalysed by 4-hydroxy-3-polyprenylbenzoate decarboxylase: BN341_19640.
- 2-Methoxy-6-all-trans-polyprenyl-1,4-benzoquinol <=> 5-Methoxy-2-methyl-3-(all-trans-polyprenyl)benzene-1,4-diol. S-Adenosyl-L-methionine + 2-Methoxy-6-all-trans-polyprenyl-1,4-benzoquinol <=> S-Adenosyl-L-homocysteine + 5-Methoxy-2-methyl-3-(all-trans-polyprenyl)benzene-1,4-diol (R09737, EC 2.1.1.201). Catalysed by demethylmenaquinone methyltransferase / 2-methoxy-6-polyprenyl-1,4-benzoquinol methylase: BN341_11950.
- Coproporphyrin III <=> Fe-coproporphyrin III. Fe-coproporphyrin III + 2 H+ <=> Coproporphyrin III + Fe2+ (R11329, EC 4.99.1.9). Catalysed by protoporphyrin/coproporphyrin ferrochelatase: BN341_19560.
- L-Leucine <=> 4-Methyl-2-oxopentanoate. L-Leucine + 2-Oxoglutarate <=> 4-Methyl-2-oxopentanoate + L-Glutamate (R01090, EC 2.6.1.42). Catalysed by branched-chain amino acid aminotransferase: BN341_12760.
- Oxaloacetate <=> L-Aspartate. L-Aspartate + 2-Oxoglutarate <=> Oxaloacetate + L-Glutamate (R00355, EC 2.6.1.1). Catalysed by aspartate aminotransferase: BN341_7130.
- Anthraniloyl-CoA <=> 2-Methylquinolin-4-ol. Anthraniloyl-CoA + 2 Malonyl-CoA <=> 2-Methylquinolin-4-ol + 3 CO2 + 3 CoA (R12049, EC 2.3.1.-). Catalysed by acyl carrier protein: BN341_6510.
- Indoleglycerol phosphate <=> Indole. Indoleglycerol phosphate <=> Indole + D-Glyceraldehyde 3-phosphate (R02340, EC 4.2.1.20). Catalysed by tryptophan synthase alpha chain: BN341_4070; tryptophan synthase beta chain: BN341_5190.
- Hydroxylamine <=> Nitrite. Hydroxylamine + H2O + 4 Ferricytochrome c <=> Nitrite + 4 Ferrocytochrome c + 5 H+ (R10164, EC 1.7.2.6). Catalysed by hydroxylamine dehydrogenase: BN341_2930.
- L-Gulonate <=> L-Gulono-1,4-lactone. L-Gulono-1,4-lactone + H2O <=> L-Gulonate (R02933, EC 3.1.1.17). Catalysed by gluconolactonase: BN341_18400.
- CO2 <=> Formate. CO2 + Hydrogen <=> Formate (R12754, EC 1.17.98.5). Catalysed by formate dehydrogenase (hydrogenase) / hydrogen-dependent carbon dioxide reductase: BN341_4830, BN341_4850.
- 10-Formyltetrahydrofolate <=> 5,10-Methenyltetrahydrofolate. 5,10-Methenyltetrahydrofolate + H2O <=> 10-Formyltetrahydrofolate + H+ (R01655, EC 3.5.4.9). Catalysed by methylenetetrahydrofolate dehydrogenase (NADP+) / methenyltetrahydrofolate cyclohydrolase: BN341_15740.
- 5,10-Methenyltetrahydrofolate <=> 5,10-Methylenetetrahydrofolate. 5,10-Methylenetetrahydrofolate + NADP+ <=> 5,10-Methenyltetrahydrofolate + NADPH (R01220, EC 1.5.1.5). Catalysed by methylenetetrahydrofolate dehydrogenase (NADP+) / methenyltetrahydrofolate cyclohydrolase: BN341_15740.
- O-Phospho-4-hydroxy-L-threonine <=> 2-Amino-3-oxo-4-phosphonooxybutyrate. O-Phospho-4-hydroxy-L-threonine + NAD+ <=> 2-Amino-3-oxo-4-phosphonooxybutyrate + NADH + H+ (R05681, EC 1.1.1.262). Catalysed by 4-hydroxythreonine-4-phosphate dehydrogenase: BN341_4900.
- 2-Amino-3-oxo-4-phosphonooxybutyrate <=> 3-Amino-2-oxopropyl phosphate. 2-Amino-3-oxo-4-phosphonooxybutyrate <=> 3-Amino-2-oxopropyl phosphate + CO2 (R07406, EC 1.1.1.262). Catalysed by 4-hydroxythreonine-4-phosphate dehydrogenase: BN341_4900.
- 3-Amino-2-oxopropyl phosphate <=> Pyridoxine phosphate. 3-Amino-2-oxopropyl phosphate + 1-Deoxy-D-xylulose 5-phosphate <=> Pyridoxine phosphate + Orthophosphate + 2 H2O (R05838, EC 2.6.99.2). Catalysed by pyridoxine 5-phosphate synthase: BN341_4910.
- IMP <=> Inosine. IMP + H2O <=> Inosine + Orthophosphate (R01126, EC 3.1.3.5). Catalysed by 5'/3'-nucleotidase: BN341_16070.
- AMP <=> Adenosine. AMP + H2O <=> Adenosine + Orthophosphate (R00183, EC 3.1.3.5). Catalysed by 5'/3'-nucleotidase: BN341_16070.
- L-Glutamine <=> Carbamoyl phosphate. 2 ATP + L-Glutamine + HCO3- + H2O <=> 2 ADP + Orthophosphate + L-Glutamate + Carbamoyl phosphate (R00575, EC 6.3.5.5). Catalysed by carbamoyl-phosphate synthase large subunit: BN341_6920; carbamoyl-phosphate synthase small subunit: BN341_11160.
- Carbamoyl phosphate <=> N-Carbamoyl-L-aspartate. Carbamoyl phosphate + L-Aspartate <=> Orthophosphate + N-Carbamoyl-L-aspartate (R01397, EC 2.1.3.2). Catalysed by aspartate carbamoyltransferase catalytic subunit: BN341_9810.
- N-Carbamoyl-L-aspartate <=> (S)-Dihydroorotate. (S)-Dihydroorotate + H2O <=> N-Carbamoyl-L-aspartate (R01993, EC 3.5.2.3). Catalysed by dihydroorotase: BN341_12790, BN341_4530.
- (S)-Dihydroorotate <=> Orotate. (S)-Dihydroorotate + Quinone <=> Orotate + Hydroquinone (R01868, EC 1.3.5.2). Catalysed by dihydroorotate dehydrogenase: BN341_13880.
- Orotate + 5-Phospho-alpha-D-ribose 1-diphosphate <=> Orotidine 5'-phosphate. Orotidine 5'-phosphate + Diphosphate <=> Orotate + 5-Phospho-alpha-D-ribose 1-diphosphate (R01870, EC 2.4.2.10). Catalysed by orotate phosphoribosyltransferase: BN341_13910.
- S-Adenosyl-L-homocysteine <=> S-Ribosyl-L-homocysteine. S-Adenosyl-L-homocysteine + H2O <=> S-Ribosyl-L-homocysteine + Adenine (R00194, EC 3.2.2.9). Catalysed by adenosylhomocysteine/aminodeoxyfutalosine nucleosidase: BN341_17720.
- S-Ribosyl-L-homocysteine <=> L-Homocysteine. S-Ribosyl-L-homocysteine <=> (S)-4,5-Dihydroxypentane-2,3-dione + L-Homocysteine (R01291, EC 4.4.1.21). Catalysed by S-ribosylhomocysteine lyase: BN341_5920.
- 7,8-Dihydroneopterin 3'-triphosphate <=> 6-Pyruvoyltetrahydropterin. 7,8-Dihydroneopterin 3'-triphosphate <=> 6-Pyruvoyltetrahydropterin + Triphosphate (R04286, EC 4.2.3.12). Catalysed by 6-pyruvoyltetrahydropterin/6-carboxytetrahydropterin synthase: BN341_16090.
- CMP-N-acetylneuraminate <=> CMP-N-glycoloylneuraminate. CMP-N-acetylneuraminate + 2 Ferrocytochrome b5 + Oxygen + 2 H+ <=> CMP-N-glycoloylneuraminate + 2 Ferricytochrome b5 + H2O (R01115, EC 1.14.18.2). Catalysed by CMP-N-acetylneuraminate monooxygenase: BN341_7020.
- 6-Amino-6-deoxyfutalosine <=> Futalosine. 6-Amino-6-deoxyfutalosine + H2O <=> Futalosine + Ammonia (R10695, EC 3.5.4.40). Catalysed by aminodeoxyfutalosine deaminase: BN341_12800.
- Ammonia <=> L-Glutamine. ATP + L-Glutamate + Ammonia <=> ADP + Orthophosphate + L-Glutamine (R00253, EC 6.3.1.2). Catalysed by glutamine synthetase: BN341_8040.
- L-Arginine <=> L-Ornithine + Urea. L-Arginine + H2O <=> L-Ornithine + Urea (R00551, EC 3.5.3.1). Catalysed by arginase: BN341_10760, BN341_10790.
- L-Tyrosine <=> 3-(4-Hydroxyphenyl)pyruvate. L-Tyrosine + 2-Oxoglutarate <=> 3-(4-Hydroxyphenyl)pyruvate + L-Glutamate (R00734, EC 2.6.1.1). Catalysed by aspartate aminotransferase: BN341_7130.
- L-Serine <=> Pyruvate. L-Serine <=> Pyruvate + Ammonia (R00220, EC 4.3.1.17). Catalysed by L-serine dehydratase: BN341_13000.
- 8-Amino-7-(carboxyamino)nonanoate <=> Dethiobiotin. 8-Amino-7-(carboxyamino)nonanoate + ATP <=> Dethiobiotin + ADP + Orthophosphate (R12934, EC 6.3.3.3). Catalysed by dethiobiotin synthetase: BN341_16000.
- UDP-N-acetyl-2-amino-2-deoxy-D-glucuronate <=> UDP-2-acetamido-2-deoxy-alpha-D-ribo-hex-3-uluronate. UDP-N-acetyl-2-amino-2-deoxy-D-glucuronate + NAD+ <=> UDP-2-acetamido-2-deoxy-alpha-D-ribo-hex-3-uluronate + NADH + H+ (R10140, EC 1.1.1.335). Catalysed by UDP-N-acetyl-2-amino-2-deoxyglucuronate dehydrogenase: BN341_16330.
- (S)-1-Pyrroline-5-carboxylate <=> L-Proline. L-Proline + NADP+ <=> (S)-1-Pyrroline-5-carboxylate + NADPH + H+ (R01251, EC 1.5.1.2). Catalysed by pyrroline-5-carboxylate reductase: BN341_16820.
- UDP-alpha-D-galactose <=> UDP-glucose. UDP-glucose <=> UDP-alpha-D-galactose (R00291, EC 5.1.3.2). Catalysed by UDP-glucose 4-epimerase: BN341_13480.
- 1-Acyl-sn-glycerol 3-phosphate <=> Phosphatidate. Phosphatidate + CoA <=> 1-Acyl-sn-glycerol 3-phosphate + Acyl-CoA (R02241, EC 2.3.1.51). Catalysed by 1-acyl-sn-glycerol-3-phosphate acyltransferase: BN341_1510.
- (S)-1-Pyrroline-5-carboxylate <=> L-Proline. L-Proline + NAD+ <=> (S)-1-Pyrroline-5-carboxylate + NADH + H+ (R01248, EC 1.5.1.2). Catalysed by pyrroline-5-carboxylate reductase: BN341_16820.
- GMP <=> Guanosine. GMP + H2O <=> Guanosine + Orthophosphate (R01227, EC 3.1.3.5). Catalysed by 5'/3'-nucleotidase: BN341_16070.
- 4-Amino-5-hydroxymethyl-2-methylpyrimidine diphosphate + 4-Methyl-5-(2-phosphooxyethyl)thiazole <=> Thiamin monophosphate. 4-Amino-5-hydroxymethyl-2-methylpyrimidine diphosphate + 4-Methyl-5-(2-phosphooxyethyl)thiazole <=> Diphosphate + Thiamin monophosphate (R03223, EC 2.5.1.3). Catalysed by thiamine-phosphate pyrophosphorylase: BN341_5180.
- Phenylpyruvate <=> L-Phenylalanine. L-Phenylalanine + 2-Oxoglutarate <=> Phenylpyruvate + L-Glutamate (R00694, EC 2.6.1.1). Catalysed by aspartate aminotransferase: BN341_7130.
- Prephenate <=> 3-(4-Hydroxyphenyl)pyruvate. Prephenate + NAD+ <=> 3-(4-Hydroxyphenyl)pyruvate + CO2 + NADH + H+ (R01728, EC 1.3.1.12). Catalysed by prephenate dehydrogenase: BN341_16860, BN341_16900.
- D-Glucose 1-phosphate <=> D-Glucose 6-phosphate (R08639, EC 5.4.2.2). Catalysed by phosphomannomutase / phosphoglucomutase: BN341_790.
- Ubiquinone + NADH + H+ => Ubiquinol + NAD+. Ubiquinone + NADH + H+ + 4 H+ <=> Ubiquinol + NAD+ + 4 H+ (R11945, EC 7.1.1.2). Catalysed by NADH-quinone oxidoreductase subunit E: BN341_10290; NADH-quinone oxidoreductase subunit G: BN341_10300; NADH-quinone oxidoreductase subunit H: BN341_10310; NADH-quinone oxidoreductase subunit I: BN341_10320; NADH-quinone oxidoreductase subunit J: BN341_10330; NADH-quinone oxidoreductase subunit K: BN341_10340; NADH-quinone oxidoreductase subunit L: BN341_10350; NADH-quinone oxidoreductase subunit M: BN341_10360; NADH-quinone oxidoreductase subunit N: BN341_10370.
- D-Ribose 5-phosphate <=> 5-Phospho-alpha-D-ribose 1-diphosphate. ATP + D-Ribose 5-phosphate <=> AMP + 5-Phospho-alpha-D-ribose 1-diphosphate (R01049, EC 2.7.6.1). Catalysed by ribose-phosphate pyrophosphokinase: BN341_15560.
- 3-Oxostearoyl-[acp] <=> (3R)-3-Hydroxyoctadecanoyl-[acyl-carrier protein]. 3-Oxostearoyl-[acp] + NADPH + H+ <=> (3R)-3-Hydroxyoctadecanoyl-[acyl-carrier protein] + NADP+ (R07763, EC 1.1.1.100). Catalysed by 3-oxoacyl-[acyl-carrier protein] reductase: BN341_6500.
- (3R)-3-Hydroxyoctadecanoyl-[acyl-carrier protein] <=> (2E)-Octadecenoyl-[acp]. (3R)-3-Hydroxyoctadecanoyl-[acyl-carrier protein] <=> (2E)-Octadecenoyl-[acp] + H2O (R07764, EC 2.3.1.-, 4.2.1.-). Catalysed by 3-hydroxyacyl-[acyl-carrier-protein] dehydratase: BN341_15130.
- CoA <=> Acyl-carrier protein. CoA + Apo-[acyl-carrier protein] <=> Adenosine 3',5'-bisphosphate + Acyl-carrier protein (R01625, EC 2.7.8.7). Catalysed by holo-[acyl-carrier protein] synthase: BN341_18910.
- 3-Oxopropanoate <=> beta-Alanine. beta-Alanine + 2-Oxoglutarate <=> 3-Oxopropanoate + L-Glutamate (R00908, EC 2.6.1.19). Catalysed by 4-aminobutyrate aminotransferase: BN341_13580.
- Propanoyl-CoA <=> Propanoyl phosphate. Propanoyl-CoA + Orthophosphate <=> Propanoyl phosphate + CoA (R00921, EC 2.3.1.8). Catalysed by phosphate acetyltransferase: BN341_1300.
- Fumarate <=> L-Aspartate. L-Aspartate <=> Fumarate + Ammonia (R00490, EC 4.3.1.1). Catalysed by aspartate ammonia-lyase: BN341_7100.
- L-Glutamate <=> L-Glutamine. L-Glutamine + H2O <=> L-Glutamate + Ammonia (R00256, EC 6.3.5.5). Catalysed by carbamoyl-phosphate synthase large subunit: BN341_6920; carbamoyl-phosphate synthase small subunit: BN341_11160.
- L-Glutamate <=> D-Glutamate (R00260, EC 5.1.1.3). Catalysed by glutamate racemase: BN341_19520.
- L-Glutamate <=> (S)-1-Pyrroline-5-carboxylate. (S)-1-Pyrroline-5-carboxylate + NAD+ + 2 H2O <=> L-Glutamate + NADH + H+ (R00707, EC 1.2.1.88). Catalysed by RHH-type transcriptional regulator, proline utilization regulon repressor / proline dehydrogenase / delta 1-pyrroline-5-carboxylate dehydrogenase: BN341_2860.
- (4R)-4-Hydroxy-2-oxoglutarate <=> L-erythro-4-Hydroxyglutamate. L-erythro-4-Hydroxyglutamate + 2-Oxoglutarate <=> (4R)-4-Hydroxy-2-oxoglutarate + L-Glutamate (R05052, EC 2.6.1.1). Catalysed by aspartate aminotransferase: BN341_7130.
- L-erythro-4-Hydroxyglutamate <=> L-1-Pyrroline-3-hydroxy-5-carboxylate. L-1-Pyrroline-3-hydroxy-5-carboxylate + NAD+ + 2 H2O <=> L-erythro-4-Hydroxyglutamate + NADH + H+ (R04444, EC 1.2.1.88). Catalysed by RHH-type transcriptional regulator, proline utilization regulon repressor / proline dehydrogenase / delta 1-pyrroline-5-carboxylate dehydrogenase: BN341_2860.
- L-erythro-4-Hydroxyglutamate <=> L-1-Pyrroline-3-hydroxy-5-carboxylate. L-1-Pyrroline-3-hydroxy-5-carboxylate + NADP+ + 2 H2O <=> L-erythro-4-Hydroxyglutamate + NADPH + H+ (R04445, EC 1.2.1.88). Catalysed by RHH-type transcriptional regulator, proline utilization regulon repressor / proline dehydrogenase / delta 1-pyrroline-5-carboxylate dehydrogenase: BN341_2860.
- L-erythro-4-Hydroxyglutamate <=> L-4-Hydroxyglutamate semialdehyde. L-erythro-4-Hydroxyglutamate + NADH + H+ <=> L-4-Hydroxyglutamate semialdehyde + NAD+ + H2O (R05051, EC 1.2.1.88). Catalysed by RHH-type transcriptional regulator, proline utilization regulon repressor / proline dehydrogenase / delta 1-pyrroline-5-carboxylate dehydrogenase: BN341_2860.
- Glyoxylate <=> Glycolate. Glycolate + Acceptor <=> Glyoxylate + Reduced acceptor (R00476, EC 1.1.99.14). Catalysed by glycolate dehydrogenase FAD-linked subunit: BN341_16590.
- Acetaldehyde <=> Acetate. Acetaldehyde + NADP+ + H2O <=> Acetate + NADPH + H+ (R00711, EC 1.2.1.-). Catalysed by aldehyde dehydrogenase: BN341_14870.
- Pyruvate <=> (R)-Lactate. (R)-Lactate + Acceptor <=> Pyruvate + Reduced acceptor (R00297, EC 1.1.99.6). Catalysed by D-lactate dehydrogenase: BN341_9560.
- Pyruvate <=> L-Cysteine. L-Cysteine + H2O <=> Hydrogen sulfide + Pyruvate + Ammonia (R00782, EC 4.4.1.13). Catalysed by cysteine-S-conjugate beta-lyase: BN341_5930.
- L-Cystine <=> Thiocysteine. L-Cystine + H2O <=> Pyruvate + Ammonia + Thiocysteine (R02408, EC 4.4.1.13). Catalysed by cysteine-S-conjugate beta-lyase: BN341_5930.
- L-Cysteate <=> 3-Sulfopyruvate. L-Cysteate + 2-Oxoglutarate <=> 3-Sulfopyruvate + L-Glutamate (R02433, EC 2.6.1.1). Catalysed by aspartate aminotransferase: BN341_7130.
